Transport in Ignavibacterium album JCM 16511
Subsystem of KBase model GCF_000258405.1, a genome-scale metabolic model of Ignavibacterium album JCM 16511. It holds 52 reactions and 26 genes.
The model file names no subsystems; reactions are grouped by the subsystem or pathway that their identifiers have in BiGG, VMH, KEGG or MetaCyc, so a group may be only a fragment of its pathway.

reaction | equation | compartment | EC | gene rule | PMID
rxn05318_c0: ADNt2r | H+ [extracellular space] + Adenosine [extracellular space] ⇌ H+ [cytosol] + Adenosine [cytosol] | several | - | IALB_RS04170 | -
rxn10344_c0: Lead (Pb+2) ABC transporter | H2O [cytosol] + ATP [cytosol] + Pb [cytosol] → ADP [cytosol] + Phosphate [cytosol] + H+ [cytosol] + Pb [extracellular space] | several | - | IALB_RS11040 | -
rxn05542_c0: oligopeptide-transporting ATPase | H2O [cytosol] + ATP [cytosol] + L-alanylglycine [extracellular space] → ADP [cytosol] + Phosphate [cytosol] + H+ [cytosol] + L-alanylglycine [cytosol] | several | 3.6.3.23, 3.A.1.5.- | IALB_RS01880 | -
rxn09685_c0: deoxyuridine transport in via proton symport | H+ [extracellular space] + Deoxyuridine [extracellular space] ⇌ H+ [cytosol] + Deoxyuridine [cytosol] | several | - | IALB_RS04170 | -
rxn05545_c0: Dipeptide transport via ABC system (ala-thr) | H2O [cytosol] + ATP [cytosol] + ala-L-Thr-L [extracellular space] → ADP [cytosol] + Phosphate [cytosol] + H+ [cytosol] + ala-L-Thr-L [cytosol] | several | 3.A.1.5.- | IALB_RS01880 | -
rxn11268_c0: phosphate ABC transporter permease protein | PPi [cytosol] + H+ [cytosol] → PPi [extracellular space] + H+ [extracellular space] | several | - | IALB_RS09745 and IALB_RS12960 | -
rxn05541_c0: Dipeptide transport via ABC system (ala-glu) | H2O [cytosol] + ATP [cytosol] + ala-L-glu-L [extracellular space] → ADP [cytosol] + Phosphate [cytosol] + H+ [cytosol] + ala-L-glu-L [cytosol] | several | 3.A.1.5.- | IALB_RS01880 | -
rxn05647_c0: salicin transport via PEP:Pyr PTS | Phosphoenolpyruvate [cytosol] + Salicin [extracellular space] ⇌ Pyruvate [cytosol] + Salicin-6P [cytosol] | several | - | IALB_RS08605 | -
rxn05316_c0: INSt2r | H+ [extracellular space] + Inosine [extracellular space] ⇌ H+ [cytosol] + Inosine [cytosol] | several | - | IALB_RS04170 | -
rxn05198_c0: Transport of cytidine, extracellular | H+ [extracellular space] + Cytidine [extracellular space] ⇌ H+ [cytosol] + Cytidine [cytosol] | several | - | IALB_RS04170 | -
rxn05200_c0: Transport of thymidine, extracellular | H+ [extracellular space] + Thymidine [extracellular space] ⇌ H+ [cytosol] + Thymidine [cytosol] | several | - | IALB_RS04170 | -
rxn05539_c0: oligopeptide-transporting ATPase | H2O [cytosol] + ATP [cytosol] + Cys-Gly [extracellular space] → ADP [cytosol] + Phosphate [cytosol] + H+ [cytosol] + Cys-Gly [cytosol] | several | 3.6.3.23, 3.A.1.5.- | IALB_RS01880 | -
rxn05535_c0: oligopeptide-transporting ATPase | H2O [cytosol] + ATP [cytosol] + Gly-Met [extracellular space] → ADP [cytosol] + Phosphate [cytosol] + H+ [cytosol] + Gly-Met [cytosol] | several | 3.6.3.23, 3.A.1.5.- | IALB_RS01880 | -
rxn10113_c0: cytochrome oxidase bo3 (ubiquinol-8: 2.5 protons) | 0.5 O2 [cytosol] + 2.5 H+ [cytosol] + Ubiquinol-8 [cytosol] → H2O [cytosol] + 2.5 H+ [extracellular space] + Ubiquinone-8 [cytosol] | several | - | (IALB_RS05470 and IALB_RS05465 and IALB_RS02070 and IALB_RS02065) or IALB_RS11415 or (IALB_RS05485 and IALB_RS05490) | -
rxn05211_c0: Transport of citrate, extracellular | H+ [extracellular space] + Citrate [extracellular space] ⇌ H+ [cytosol] + Citrate [cytosol] | several | 2.A.1.6.- | IALB_RS10810 | -
rxn05317_c0: Transport of deoxyadenosine, extracellular | H+ [extracellular space] + Deoxyadenosine [extracellular space] ⇌ H+ [cytosol] + Deoxyadenosine [cytosol] | several | - | IALB_RS04170 | -
rxn10162_c0: Hexadecanoate transport via proton symport | H+ [extracellular space] + Palmitate [extracellular space] ⇌ H+ [cytosol] + Palmitate [cytosol] | several | - | IALB_RS07655 | -
rxn05533_c0: oligopeptide-transporting ATPase | H2O [cytosol] + ATP [cytosol] + ala-L-asp-L [extracellular space] → ADP [cytosol] + Phosphate [cytosol] + H+ [cytosol] + ala-L-asp-L [cytosol] | several | 3.6.3.23, 3.A.1.5.- | IALB_RS01880 | -
rxn05205_c0: Transport of deoxycytidine, extracellular | H+ [extracellular space] + Deoxycytidine [extracellular space] ⇌ H+ [cytosol] + Deoxycytidine [cytosol] | several | - | IALB_RS04170 | -
rxn12850_c0: Gly-Phe ABC transporters | H2O [cytosol] + ATP [cytosol] + Gly-Phe [extracellular space] → ADP [cytosol] + Phosphate [cytosol] + H+ [cytosol] + Gly-Phe [cytosol] | several | 3.A.1.5.- | IALB_RS01880 | -
rxn12848_c0: Gly-Cys ABC transporters | H2O [cytosol] + ATP [cytosol] + Gly-Cys [extracellular space] → ADP [cytosol] + Phosphate [cytosol] + H+ [cytosol] + Gly-Cys [cytosol] | several | 3.A.1.5.- | IALB_RS01880 | -
rxn09688_c0: deoxyguanosine transport in via proton symport | H+ [extracellular space] + Deoxyguanosine [extracellular space] ⇌ H+ [cytosol] + Deoxyguanosine [cytosol] | several | - | IALB_RS04170 | -
rxn05547_c0: oligopeptide-transporting ATPase | H2O [cytosol] + ATP [cytosol] + Gly-Gln [extracellular space] → ADP [cytosol] + Phosphate [cytosol] + H+ [cytosol] + Gly-Gln [cytosol] | several | 3.6.3.23, 3.A.1.5.- | IALB_RS01880 | -
rxn09687_c0: deoxyinosine transport in via proton symport | H+ [extracellular space] + Deoxyinosine [extracellular space] ⇌ H+ [cytosol] + Deoxyinosine [cytosol] | several | - | IALB_RS04170 | -
rxn05312_c0: Inorganic phosphate transporter | Phosphate [cytosol] + H+ [cytosol] → Phosphate [extracellular space] + H+ [extracellular space] | several | 2.A.20.-.- | IALB_RS09745 and IALB_RS12960 | -
rxn05315_c0: ZN2t4 | Zn2+ [cytosol] + H+ [extracellular space] + K+ [extracellular space] ⇌ Zn2+ [extracellular space] + H+ [cytosol] + K+ [cytosol] | several | - | IALB_RS14105 and IALB_RS14000 | -
rxn12851_c0: Gly-Try ABC transporters | H2O [cytosol] + ATP [cytosol] + Gly-Tyr [extracellular space] → ADP [cytosol] + Phosphate [cytosol] + H+ [cytosol] + Gly-Tyr [cytosol] | several | 3.A.1.5.- | IALB_RS01880 | -
rxn05209_c0: Proton sodium antiport | H+ [cytosol] + Na+ [extracellular space] ⇌ H+ [extracellular space] + Na+ [cytosol] | several | - | IALB_RS14480 or (IALB_RS04885 and IALB_RS05765) or (IALB_RS04885 and IALB_RS05765) | -
rxn10163_c0: Tetradecanoate transport via proton symport | H+ [extracellular space] + Myristic acid [extracellular space] ⇌ H+ [cytosol] + Myristic acid [cytosol] | several | - | IALB_RS07655 | -
rxn10474_c0: cobalt transport in/out via permease (no H+) | Co2+ [cytosol] ⇌ Co2+ [extracellular space] | several | - | IALB_RS14870 | -
rxn05544_c0: oligopeptide-transporting ATPase | H2O [cytosol] + ATP [cytosol] + Ala-Leu [extracellular space] → ADP [cytosol] + Phosphate [cytosol] + H+ [cytosol] + Ala-Leu [cytosol] | several | 3.6.3.23, 3.A.1.5.- | IALB_RS01880 | -
rxn05517_c0: cadminum transport out via antiport | H+ [extracellular space] + K+ [extracellular space] + Cd2+ [cytosol] ⇌ H+ [cytosol] + K+ [cytosol] + Cd2+ [extracellular space] | several | - | IALB_RS14105 and IALB_RS14000 | -
rxn05537_c0: oligopeptide-transporting ATPase | H2O [cytosol] + ATP [cytosol] + gly-asp-L [extracellular space] → ADP [cytosol] + Phosphate [cytosol] + H+ [cytosol] + gly-asp-L [cytosol] | several | 3.6.3.23 | IALB_RS01880 | -
rxn05538_c0: Dipeptide transport via ABC system (gly-pro-L) | H2O [cytosol] + ATP [cytosol] + gly-pro-L [extracellular space] → ADP [cytosol] + Phosphate [cytosol] + H+ [cytosol] + gly-pro-L [cytosol] | several | 3.A.1.5.- | IALB_RS01880 | -
rxn05651_c0: sulfate transport in via proton symport | Sulfate [extracellular space] + H+ [extracellular space] ⇌ Sulfate [cytosol] + H+ [cytosol] | several | 2.A.53.-.- | IALB_RS07945 | -
rxn10043_c0: cytochrome-c oxidase (H+/e- = 2) | 0.5 O2 [cytosol] + 6 H+ [cytosol] + 2 Cytochrome c2+ [cytosol] ⇌ H2O [cytosol] + 4 H+ [extracellular space] + 2 Cytochrome c3+ [cytosol] | several | 1.9.3.1 | IALB_RS06900 and IALB_RS06885 and IALB_RS06890 | -
rxn12849_c0: Gly-Leu ABC transporters | H2O [cytosol] + ATP [cytosol] + Gly-Leu [extracellular space] → ADP [cytosol] + Phosphate [cytosol] + H+ [cytosol] + Gly-Leu [cytosol] | several | 3.A.1.5.- | IALB_RS01880 | -
rxn05468_c0: O2 transport via diffusion | O2 [extracellular space] ⇌ O2 [cytosol] | several | - | - | -
rxn05534_c0: Dipeptide transport via ABC system (gly-glu) | H2O [cytosol] + ATP [cytosol] + gly-glu-L [extracellular space] → ADP [cytosol] + Phosphate [cytosol] + H+ [cytosol] + gly-glu-L [cytosol] | several | - | IALB_RS01880 | -
rxn05540_c0: oligopeptide-transporting ATPase | H2O [cytosol] + ATP [cytosol] + Ala-Gln [extracellular space] → ADP [cytosol] + Phosphate [cytosol] + H+ [cytosol] + Ala-Gln [cytosol] | several | 3.6.3.23, 3.A.1.5.- | IALB_RS01880 | -
rxn05536_c0: Dipeptide transport via ABC system (met-ala) | H2O [cytosol] + ATP [cytosol] + met-L-ala-L [extracellular space] → ADP [cytosol] + Phosphate [cytosol] + H+ [cytosol] + met-L-ala-L [cytosol] | several | 3.A.1.5.- | IALB_RS01880 | -
rxn05546_c0: Dipeptide transport via ABC system (gly-asn) | H2O [cytosol] + ATP [cytosol] + gly-asn-L [extracellular space] → ADP [cytosol] + Phosphate [cytosol] + H+ [cytosol] + gly-asn-L [cytosol] | several | 3.A.1.5.- | IALB_RS01880 | -
rxn10161_c0: Octadecanoate transport via proton symport | H+ [extracellular space] + ocdca [extracellular space] ⇌ H+ [cytosol] + ocdca [cytosol] | several | - | IALB_RS07655 | -
rxn05543_c0: oligopeptide-transporting ATPase | H2O [cytosol] + ATP [cytosol] + Ala-His [extracellular space] → ADP [cytosol] + Phosphate [cytosol] + H+ [cytosol] + Ala-His [cytosol] | several | 3.6.3.23, 3.A.1.5.- | IALB_RS01880 | -
rxn05467_c0: CO2 transporter via diffusion | CO2 [extracellular space] ⇌ CO2 [cytosol] | several | - | - | -
rxn12376_c0: transport of 4-hydroxybenzyl alcohol [extraorganism-cytosol](passive) | 4-Hydroxy-benzylalcohol [cytosol] → 4-Hydroxy-benzylalcohol [extracellular space] | several | - | - | -
rxn05466_c0: Ammonia transport via diffusion | NH3 [extracellular space] → NH3 [cytosol] | several | - | - | -
rxn10473_c0: chlorideion transport out via diffusion | Cl- [extracellular space] → Cl- [cytosol] | several | - | - | -
rxn10481_c0: Copper transport via ABC system | H2O [cytosol] + ATP [cytosol] + Cu2+ [extracellular space] → ADP [cytosol] + Phosphate [cytosol] + Cu2+ [cytosol] + H+ [cytosol] | several | - | IALB_RS11040 and IALB_RS03575 | -
rxn05528_c0: Copper-transporting ATPase | H2O [cytosol] + ATP [cytosol] + Cu2+ [cytosol] → ADP [cytosol] + Phosphate [cytosol] + Cu2+ [extracellular space] + H+ [cytosol] | several | 3.6.3.-, 3.6.3.4, 3.A.3.-.- | IALB_RS11040 and IALB_RS03575 | -
rxn10571_c0: Mg2+-importing ATPase | H2O [cytosol] + ATP [cytosol] + Mg [extracellular space] → ADP [cytosol] + Phosphate [cytosol] + H+ [cytosol] + Mg [cytosol] | several | 3.6.3.2, 7.2.2.m | - | -
rxn05616_c0: magnesium transport in/out via permease (no H+) | Mg [cytosol] ⇌ Mg [extracellular space] | several | 1.A.35.-.- | IALB_RS14870 | -